Pathway: Biosynthesis of nucleotide sugars - Corynebacterium glutamicum ATCC 21831
KEGG pathway cgj01250
Organism: Corynebacterium glutamicum ATCC 21831 (Prokaryotes > Bacteria > Actinomycetota > Corynebacterium)
The steps and any description are KEGG's general ones. This genome's genes are matched to them by orthology.
Class: Pathway map

UDP-MurNAc biosynthesis, Fru-6P => UDP-MurNAc (module M00995, complete in this genome)
1. D-Fructose 6-phosphate => D-Glucosamine 6-phosphate. L-Glutamine + D-Fructose 6-phosphate <=> L-Glutamate + D-Glucosamine 6-phosphate (R00768, EC 2.6.1.16). Catalysed by glutamine---fructose-6-phosphate transaminase (isomerizing): AR0_10855.
2. D-Glucosamine 6-phosphate => alpha-D-Glucosamine 1-phosphate. alpha-D-Glucosamine 1-phosphate <=> D-Glucosamine 6-phosphate (R02060, EC 5.4.2.10). Catalysed by phosphoglucosamine mutase: AR0_03520.
3. alpha-D-Glucosamine 1-phosphate => N-Acetyl-alpha-D-glucosamine 1-phosphate. Acetyl-CoA + alpha-D-Glucosamine 1-phosphate <=> CoA + N-Acetyl-alpha-D-glucosamine 1-phosphate (R05332, EC 2.3.1.157). Catalysed by bifunctional UDP-N-acetylglucosamine pyrophosphorylase / glucosamine-1-phosphate N-acetyltransferase: glmU (AR0_05270).
4. N-Acetyl-alpha-D-glucosamine 1-phosphate => UDP-N-acetyl-alpha-D-glucosamine. UTP + N-Acetyl-alpha-D-glucosamine 1-phosphate <=> Diphosphate + UDP-N-acetyl-alpha-D-glucosamine (R00416, EC 2.7.7.23). Catalysed by bifunctional UDP-N-acetylglucosamine pyrophosphorylase / glucosamine-1-phosphate N-acetyltransferase: glmU.
5. UDP-N-acetyl-alpha-D-glucosamine => UDP-N-acetyl-3-(1-carboxyvinyl)-D-glucosamine. Phosphoenolpyruvate + UDP-N-acetyl-alpha-D-glucosamine <=> UDP-N-acetyl-3-(1-carboxyvinyl)-D-glucosamine + Orthophosphate (R00660, EC 2.5.1.7). Catalysed by UDP-N-acetylglucosamine 1-carboxyvinyltransferase: AR0_12285.
6. UDP-N-acetyl-3-(1-carboxyvinyl)-D-glucosamine => UDP-N-acetylmuramate. UDP-N-acetylmuramate + NAD+ <=> UDP-N-acetyl-3-(1-carboxyvinyl)-D-glucosamine + NADH + H+ (R03191, EC 1.3.1.98). Catalysed by UDP-N-acetylmuramate dehydrogenase: murB (AR0_02540). Alternatively: UDP-N-acetylmuramate + NADP+ <=> UDP-N-acetyl-3-(1-carboxyvinyl)-D-glucosamine + NADPH + H+ (R03192, EC 1.3.1.98). Catalysed by UDP-N-acetylmuramate dehydrogenase: murB.

UDP-Glc biosynthesis, Glc => UDP-Glc (module M00549, complete in this genome)
1. alpha-D-Glucose => alpha-D-Glucose 6-phosphate. ATP + alpha-D-Glucose <=> ADP + alpha-D-Glucose 6-phosphate (R01786, EC 2.7.1.2). Catalysed by glucokinase: AR0_10385, AR0_12845. Alternatively: Polyphosphate + alpha-D-Glucose <=> Polyphosphate + alpha-D-Glucose 6-phosphate (R02189, EC 2.7.1.63). Catalysed by polyphosphate glucokinase: AR0_08990.
2. alpha-D-Glucose 6-phosphate => D-Glucose 1-phosphate. D-Glucose 1-phosphate <=> alpha-D-Glucose 6-phosphate (R00959, EC 5.4.2.2). Catalysed by phosphoglucomutase: AR0_12200.
3. D-Glucose 1-phosphate => UDP-glucose. UTP + D-Glucose 1-phosphate <=> Diphosphate + UDP-glucose (R00289, EC 2.7.7.9). Catalysed by UTP--glucose-1-phosphate uridylyltransferase: AR0_04965.

dTDP-L-Rha biosynthesis, Glc-1P => dTDP-L-Rha (module M00793, complete in this genome)
1. D-Glucose 1-phosphate => dTDP-glucose. dTTP + D-Glucose 1-phosphate <=> Diphosphate + dTDP-glucose (R02328, EC 2.7.7.24). Catalysed by glucose-1-phosphate thymidylyltransferase: AR0_02030.
2. dTDP-glucose => dTDP-4-oxo-6-deoxy-D-glucose. dTDP-glucose <=> dTDP-4-oxo-6-deoxy-D-glucose + H2O (R06513, EC 4.2.1.46). Catalysed by dTDP-glucose 4,6-dehydratase: AR0_02040.
3. dTDP-4-oxo-6-deoxy-D-glucose <=> dTDP-4-dehydro-beta-L-rhamnose (R06514, EC 5.1.3.13). Catalysed by dTDP-4-dehydrorhamnose 3,5-epimerase/reductase: AR0_02035.
4. dTDP-4-dehydro-beta-L-rhamnose => dTDP-L-rhamnose. dTDP-L-rhamnose + NADP+ <=> dTDP-4-dehydro-beta-L-rhamnose + NADPH + H+ (R02777, EC 1.1.1.133). Catalysed by dTDP-4-dehydrorhamnose 3,5-epimerase/reductase: AR0_02035.

GDP-Man biosynthesis, Fru-6P => GDP-Man (module M01000, complete in this genome)
1. D-Fructose 6-phosphate <=> D-Mannose 6-phosphate. D-Mannose 6-phosphate <=> D-Fructose 6-phosphate (R00772, EC 5.3.1.8). Catalysed by mannose-6-phosphate isomerase: AR0_02295.
2. D-Mannose 6-phosphate <=> D-Mannose 1-phosphate (R01818, EC 5.4.2.8). Catalysed by phosphomannomutase: manB (AR0_02210), AR0_04020, manB (AR0_04305).
3. D-Mannose 1-phosphate => GDP-mannose. GTP + D-Mannose 1-phosphate <=> Diphosphate + GDP-mannose (R00885, EC 2.7.7.13). Catalysed by mannose-1-phosphate guanylyltransferase: AR0_04285.

UDP-ManNAcA biosynthesis, UDP-GlcNAc => UDP-ManNAcA (module M01014, complete in this genome)
1. UDP-N-acetyl-alpha-D-glucosamine <=> UDP-N-acetyl-D-mannosamine (R00420, EC 5.1.3.14). Catalysed by UDP-N-acetylglucosamine 2-epimerase (non-hydrolysing): AR0_02330.
2. UDP-N-acetyl-D-mannosamine => UDP-N-acetyl-D-mannosaminouronate. UDP-N-acetyl-D-mannosamine + 2 NAD+ + H2O <=> UDP-N-acetyl-D-mannosaminouronate + 2 NADH + 2 H+ (R03317, EC 1.1.1.336). Catalysed by UDP-N-acetyl-D-mannosaminuronic acid dehydrogenase: AR0_02265.

Further reactions
- UDP-glucose => UDP-glucuronate. UDP-glucose + H2O + 2 NAD+ <=> UDP-glucuronate + 2 NADH + 2 H+ (R00286, EC 1.1.1.22). Catalysed by UDPglucose 6-dehydrogenase: AR0_13820.
- alpha-D-Galactose => alpha-D-Galactose 1-phosphate. ATP + alpha-D-Galactose <=> ADP + alpha-D-Galactose 1-phosphate (R01092, EC 2.7.1.6). Catalysed by galactokinase: AR0_10650.
- UDP-alpha-D-galactose <=> UDP-alpha-D-galactofuranose (R00505, EC 5.4.99.9). Catalysed by UDP-galactopyranose mutase: AR0_14025.
- D-Glucose 1-phosphate => ADP-glucose. ATP + D-Glucose 1-phosphate <=> Diphosphate + ADP-glucose (R00948, EC 2.7.7.27). Catalysed by glucose-1-phosphate adenylyltransferase: AR0_06090.
- alpha-D-Glucose 6-phosphate <=> D-Fructose 6-phosphate (R13199, EC 5.3.1.9). Catalysed by glucose-6-phosphate isomerase: AR0_04820.
- UDP-L-arabinose <=> UDP-L-arabinofuranose (R09009, EC 5.4.99.9). Catalysed by UDP-galactopyranose mutase: AR0_14025.

Modules complete in this genome
- UDP-Glc biosynthesis, Glc => UDP-Glc (M00549)
- dTDP-L-Rha biosynthesis, Glc-1P => dTDP-L-Rha (M00793)
- UDP-GlcNAc biosynthesis, prokaryotes, Fru-6P => UDP-GlcNAc (M00909)
- UDP-MurNAc biosynthesis, Fru-6P => UDP-MurNAc (M00995)
- UDP-ManNAcA biosynthesis, UDP-GlcNAc => UDP-ManNAcA (M01014)
- UDP-Galf biosynthesis, UDP-Glc => UDP-Galf (M01004)
- GDP-Man biosynthesis, Fru-6P => GDP-Man (M01000)
